Heme synthesis in Streptococcus mutans TCI 138
Subsystem of AGORA2 Streptococcus mutans TCI 138, a genome-scale metabolic model of Streptococcus mutans TCI 138, version 2.01. It holds 7 reactions and 2 genes.

1. Ferrochelatase, Cytosol
   Fe2+ + Protoporphyrin → 2 H+ + Protoheme  (cytosol)
   Genes: K77_RS0108815

2. glutamate-1-semialdehyde aminotransferase, EC 5.4.3.8
   L-Glutamate 1-semialdehyde ⇌ 5-Amino-4-oxopentanoate  (cytosol)

3. Porphobilinogen Synthase, EC 4.2.1.24
   2 5-Amino-4-oxopentanoate → 2 H2O + H+ + Porphobilinogen  (cytosol)

4. Hydroxymethylbilane Synthase, EC 2.5.1.61, 4.3.1.8
   H2O + 4 Porphobilinogen → Hydroxymethylbilane + 4 Ammonium  (cytosol)

5. Uroporphyrinogen-Iii Synthase, EC 4.2.1.75
   Hydroxymethylbilane → H2O + Uroporphyrinogen III  (cytosol)

6. Uroporphyrinogen Decarboxylase (Uroporphyrinogen Iii), EC 4.1.1.37
   4 H+ + Uroporphyrinogen III → 4 CO2 + Coproporphyrinogen III  (cytosol)

7. Coproporphyrinogen Oxidase (O2 Required), EC 1.3.3.3
   Coproporphyrinogen III + 2 H+ + O2 → 2 CO2 + 2 H2O + Protoporphyrinogen IX  (cytosol)
   Genes: K77_RS0105955

Genes: K77_RS0105955, K77_RS0108815